Transport, Inner Membrane in Bartonella tribocorum CIP 105476
Subsystem of KBase model GCF_000196435.1, a genome-scale metabolic model of Bartonella tribocorum CIP 105476. It holds 21 reactions and 18 genes.
The model file names no subsystems; reactions are grouped by the subsystem or pathway that their identifiers have in BiGG, VMH, KEGG or MetaCyc, so a group may be only a fragment of its pathway.

1. Cob(1)alamin transport via ABC system, EC 3.6.3.33
   H2O [cytosol] + ATP [cytosol] + Cbl [extracellular space] => ADP [cytosol] + Phosphate [cytosol] + H+ [cytosol] + Cbl [cytosol]
   Genes: BTR_RS02050 and BTR_RS02695

2. D-glucosamine transport via PEP:Pyr PTS
   Phosphoenolpyruvate [cytosol] + GLUM [extracellular space] <=> Pyruvate [cytosol] + D-Glucosamine phosphate [cytosol]
   Genes: BTR_RS00800

3. D-fructose transport via PEP:Pyr PTS
   Phosphoenolpyruvate [cytosol] + D-Fructose [extracellular space] <=> Pyruvate [cytosol] + D-fructose-1-phosphate [cytosol]
   Genes: BTR_RS00800

4. mannitol transport via PEP:Pyr PTS
   Phosphoenolpyruvate [cytosol] + D-Mannitol [extracellular space] <=> Pyruvate [cytosol] + D-mannitol-1-phosphate [cytosol]
   Genes: BTR_RS00800

5. maltose transport via PEP:Pyr PTS
   Phosphoenolpyruvate [cytosol] + Maltose [extracellular space] <=> Pyruvate [cytosol] + maltose-6-phosphate [cytosol]
   Genes: BTR_RS00800

6. sucrose transport via PEP:Pyr PTS
   Phosphoenolpyruvate [cytosol] + Sucrose [extracellular space] <=> Pyruvate [cytosol] + 6-Phosphosucrose [cytosol]
   Genes: BTR_RS00800

7. Galactitol transport via PEP:Pyr PTS
   Phosphoenolpyruvate [cytosol] + Dulcose [extracellular space] <=> Pyruvate [cytosol] + Galactitol 1-phosphate [cytosol]
   Genes: BTR_RS00800

8. N-Acetyl-D-glucosamine transport via PEP:Pyr PTS
   Phosphoenolpyruvate [cytosol] + N-Acetyl-D-glucosamine [extracellular space] <=> Pyruvate [cytosol] + N-Acetyl-D-glucosamine 6-phosphate [cytosol]
   Genes: BTR_RS00800

9. arbutin transport via PEP:Pyr PTS
   Phosphoenolpyruvate [cytosol] + Ursin [extracellular space] <=> Pyruvate [cytosol] + Arbutin-6P [cytosol]
   Genes: BTR_RS00800

10. D-sorbitol transport via PEP:Pyr PTS
   Phosphoenolpyruvate [cytosol] + Sorbitol [extracellular space] <=> Pyruvate [cytosol] + Sorbitol 6-phosphate [cytosol]
   Genes: BTR_RS00800

11. D-mannose transport via PEP:Pyr PTS
   Phosphoenolpyruvate [cytosol] + D-Mannose [extracellular space] <=> Pyruvate [cytosol] + D-mannose-6-phosphate [cytosol]
   Genes: BTR_RS00800

12. D-glucose transport via PEP:Pyr PTS
   D-Glucose [extracellular space] + Phosphoenolpyruvate [cytosol] <=> Pyruvate [cytosol] + D-glucose-6-phosphate [cytosol]
   Genes: BTR_RS00800

13. trehalose transport via PEP:Pyr PTS
   Phosphoenolpyruvate [cytosol] + TRHL [extracellular space] <=> Pyruvate [cytosol] + Trehalose 6-phosphate [cytosol]
   Genes: BTR_RS00800

14. ATP phosphohydrolase (glycerol-3-phosphate-importing), EC 3.6.3.20, 7.6.2.j
   H2O [cytosol] + ATP [cytosol] + Glycerol-3-phosphate [extracellular space] => ADP [cytosol] + Phosphate [cytosol] + H+ [cytosol] + Glycerol-3-phosphate [cytosol]
   Genes: BTR_RS01030 or BTR_RS01015 or BTR_RS01025 or BTR_RS01020

15. nonpolar-amino-acid-transporting ATPase, EC 3.6.3.22
   H2O [cytosol] + ATP [cytosol] + L-Leucine [extracellular space] => ADP [cytosol] + Phosphate [cytosol] + H+ [cytosol] + L-Leucine [cytosol]
   Genes: BTR_RS05420 or BTR_RS05430 or BTR_RS05425 or BTR_RS05435 or BTR_RS05440

16. nonpolar-amino-acid-transporting ATPase, EC 3.6.3.22
   H2O [cytosol] + ATP [cytosol] + L-Methionine [extracellular space] => ADP [cytosol] + Phosphate [cytosol] + L-Methionine [cytosol] + H+ [cytosol]
   Genes: BTR_RS08355 and BTR_RS08365

17. D-methionine transport via ABC system, EC 7.4.2.j
   H2O [cytosol] + ATP [cytosol] + D-Methionine [extracellular space] => ADP [cytosol] + Phosphate [cytosol] + H+ [cytosol] + D-Methionine [cytosol]
   Genes: BTR_RS08355 and BTR_RS08365

18. ATP phosphohydrolase (polar-amino-acid-importing), EC 3.6.3.21
   H2O [cytosol] + ATP [cytosol] + L-Aspartate [extracellular space] => ADP [cytosol] + Phosphate [cytosol] + L-Aspartate [cytosol] + H+ [cytosol]
   Genes: BTR_RS07290 and BTR_RS07295 and BTR_RS07300 and BTR_RS07285

19. ATP phosphohydrolase (polar-amino-acid-importing), EC 3.6.3.21
   H2O [cytosol] + ATP [cytosol] + L-Glutamate [extracellular space] => ADP [cytosol] + Phosphate [cytosol] + L-Glutamate [cytosol] + H+ [cytosol]
   Genes: BTR_RS07290 and BTR_RS07295 and BTR_RS07300 and BTR_RS07285

20. nonpolar-amino-acid-transporting ATPase, EC 3.6.3.22
   H2O [cytosol] + ATP [cytosol] + L-Isoleucine [extracellular space] => ADP [cytosol] + Phosphate [cytosol] + H+ [cytosol] + L-Isoleucine [cytosol]
   Genes: BTR_RS05420 or BTR_RS05430 or BTR_RS05425 or BTR_RS05435

21. nonpolar-amino-acid-transporting ATPase, EC 3.6.3.22
   H2O [cytosol] + ATP [cytosol] + L-Valine [extracellular space] => ADP [cytosol] + Phosphate [cytosol] + H+ [cytosol] + L-Valine [cytosol]
   Genes: BTR_RS05420 or BTR_RS05430 or BTR_RS05425 or BTR_RS05435

Genes: BTR_RS02050, BTR_RS02695, BTR_RS00800, BTR_RS01030, BTR_RS01015, BTR_RS01025, BTR_RS01020, BTR_RS05420, BTR_RS05430, BTR_RS05425, BTR_RS05435, BTR_RS05440, BTR_RS08355, BTR_RS08365, BTR_RS07290, BTR_RS07295, BTR_RS07300, BTR_RS07285